Cardiolipin Biosynthesis CL(i-12:0/a-13:0/i-18:0/a-15:0)[rac] (SMP0357198)

Organism: Homo sapiens
Category: Metabolite Pathway / Metabolic

Description
Cardiolipin (CL) is an important component of the inner mitochondrial membrane where it constitutes about 20% of the total lipid composition. It is essential for the optimal function of numerous enzymes that are involved in mitochondrial energy metabolism (Wikipedia). Cardiolipin biosynthesis occurs mainly in the mitochondria, but there also exists an alternative synthesis route for CDP-diacylglycerol that takes place in the endoplasmic reticulum. This second route may supplement this pathway. All membrane-localized enzymes are coloured dark green in the image. First, dihydroxyacetone phosphate (or glycerone phosphate) from glycolysis is used by the cytosolic enzyme glycerol-3-phosphate dehydrogenase [NAD(+)] to synthesize sn-glycerol 3-phosphate. Second, the mitochondrial outer membrane enzyme glycerol-3-phosphate acyltransferase esterifies an acyl-group to the sn-1 position of sn-glycerol 3-phosphate to form 1-acyl-sn-glycerol 3-phosphate (lysophosphatidic acid or LPA). Third, the enzyme 1-acyl-sn-glycerol-3-phosphate acyltransferase converts LPA into phosphatidic acid (PA or 1,2-diacyl-sn-glycerol 3-phosphate) by esterifying an acyl-group to the sn-2 position of the glycerol backbone. PA is then transferred to the inner mitochondrial membrane to continue cardiolipin synthesis. Fourth, magnesium-dependent phosphatidate cytidylyltransferase catalyzes the conversion of PA into CDP-diacylglycerol. Fifth, CDP-diacylglycerol--glycerol-3-phosphate 3-phosphatidyltransferase synthesizes phosphatidylglycerophosphate (PGP). Sixth, phosphatidylglycerophosphatase and protein-tyrosine phosphatase dephosphorylates PGP to form phosphatidylglycerol (PG). Last, cardiolipin synthase catalyzes the synthesis of cardiolipin by transferring a phosphatidyl group from a second CDP-diacylglycerol to PG. It requires a divalent metal cation cofactor.

Reactions among these elements
1. Dihydroxyacetone phosphate + NADH => Glycerol 3-phosphate + NAD; enzyme: Glycerol-3-phosphate dehydrogenase [NAD(+)], cytoplasmic (GPD1)
2. Isododecanoyl-CoA + Glycerol 3-phosphate => Coenzyme A + LysoPA(i-12:0/0:0); enzyme: Glycerol-3-phosphate acyltransferase (GPAM)
3. LysoPA(i-12:0/0:0) + Anteisotridecanoyl-CoA => PA(i-12:0/a-13:0) + Coenzyme A; enzyme: 1-Acyl-sn-glycerol-3-phosphate acyltransferase epsilon (AGPAT5)
4. Cytidine triphosphate + PA(i-12:0/a-13:0) => Pyrophosphate + CDP-DG(i-12:0/a-13:0); enzyme: Phosphatidate cytidylyltransferase 2 (CDS2)
5. CDP-DG(i-12:0/a-13:0) + Glycerol 3-phosphate => PGP(i-12:0/a-13:0) + Cytidine monophosphate; enzyme: CDP-diacylglycerol--glycerol-3-phosphate 3-phosphatidyltransferase, mitochondrial (PGS1)

Proteins
Glycerol-3-phosphate dehydrogenase [NAD(+)], cytoplasmic (GPD1, P21695); 1-Acyl-sn-glycerol-3-phosphate acyltransferase epsilon (AGPAT5, Q9NUQ2); Phosphatidate cytidylyltransferase 2 (CDS2, O95674); CDP-diacylglycerol--glycerol-3-phosphate 3-phosphatidyltransferase, mitochondrial (PGS1, Q32NB8); Phosphatidylglycerophosphatase and protein-tyrosine phosphatase 1 (PTPMT1, Q8WUK0); Cardiolipin synthase (CRLS1, Q9UJA2); Glycerol-3-phosphate acyltransferase

Genes in the diagram
GPAM

Metabolites
Anteisotridecanoyl-CoA; CDP-DG(i-12:0/a-13:0); CDP-DG(i-18:0/a-15:0); Coenzyme A; Cytidine monophosphate; Cytidine triphosphate; Dihydroxyacetone phosphate; Glycerol 3-phosphate; Hydrogen Ion; Isododecanoyl-CoA; LysoPA(i-12:0/0:0); NAD; NADH; PA(i-12:0/a-13:0); PG(16:0/16:0); PGP(i-12:0/a-13:0); Phosphate; Pyrophosphate; Water

References
PMID 16678169, PMID 21173190, PMID 22409430, PMID 16460752, PMID 24549054, PMID 7772607, PMID 14702039, PMID 17974005